AGORA2 Cutibacterium acnes HL037PA1: Alanine and aspartate metabolism
Organism: Cutibacterium acnes HL037PA1
12 reactions and 14 genes.

reaction | equation | compartment | EC | gene rule | PMID
L-alanine dehydrogenase | L-alanine + Water + Nicotinamide adenine dinucleotide -> proton + Nicotinamide adenine dinucleotide - reduced + Ammonium + Pyruvate | cytosol | 1.4.1.1 | 765122.3.1272.peg | -
D-alanine aminotransferase | L-glutamate + Pyruvate <-> 2-Oxoglutarate + D-alanine | cytosol | - | - | -
Aspartate Transaminase | 2-Oxoglutarate + L-aspartate <-> L-glutamate + Oxaloacetate | cytosol | 2.6.1.1 | 765122.3.1835.peg or 765122.3.1836.peg | -
D-alanine--D-alanine ligase (EC 6.3.2.4) | 2 D-alanine + ATP -> ADP + D-Alanyl-D-alanine + proton + hydrogenphosphate | cytosol | 6.3.2.4 | - | -
Alanine Racemase | L-alanine <-> D-alanine | cytosol | 5.1.1.1 | 765122.3.875.peg | -
N-Acetyl-L-Aspartate Amidohydrolase | N-acetyl-L-aspartate(2-) + Water -> Acetate + L-aspartate | cytosol | 3.5.1.15 | WP_002515543.1 or HMPREF9620_RS02005 | -
Argininosuccinate Synthase | L-aspartate + ATP + L-citrulline -> AMP + N(omega)-(L-Arginino)succinate + proton + Diphosphate | cytosol | 6.3.4.5 | 765122.3.1059_23.peg | -
Argininosuccinate Lyase | N(omega)-(L-Arginino)succinate <-> L-arginine + Fumarate | cytosol | 4.3.2.1 | 765122.3.1264_25.peg or 765122.3.2337_26.peg | -
Asparagine Synthase (Glutamine-Hydrolysing) | L-aspartate + ATP + L-glutamine + Water -> AMP + L-asparagine + L-glutamate + proton + Diphosphate | cytosol | 6.3.5.4 | - | -
L-Asparagine:hydroxylamine gamma-aspartyltransferase | L-asparagine + proton + Hydroxylamine <-> L-Aspartylhydroxamate + Ammonium | cytosol | - | WP_002516561.1 or WP_032496889.1 | -
L-Asparagine Amidohydrolase / Cyanoamino Acid Metabolism / Nitrogen Metabolism Ec:3.5.1.1 Ec:3.5.1.38 | L-asparagine + Water -> L-aspartate + Ammonium | cytosol | 3.5.1.38 | 765122.3.426_15.peg | -
L-aspartase | L-aspartate -> Fumarate + Ammonium | cytosol | 4.3.1.1 | HMPREF9620_RS07760 or WP_074323587.1 | -

Genes: 765122.3.1272.peg, 765122.3.875.peg, 765122.3.1264_25.peg, 765122.3.2337_26.peg, 765122.3.1059_23.peg, HMPREF9620_RS07760, WP_074323587.1, 765122.3.1835.peg, 765122.3.1836.peg, WP_002516561.1, WP_032496889.1, WP_002515543.1, HMPREF9620_RS02005, 765122.3.426_15.peg